Cardiolipin Biosynthesis CL(i-12:0/21:0/a-21:0/a-25:0) (SMP0253042)

Organism: Homo sapiens
Category: Metabolite Pathway / Metabolic

Summary:
Cardiolipin (CL) is an important component of the inner mitochondrial membrane where it constitutes about 20% of the total lipid composition. It is essential for the optimal function of numerous enzymes that are involved in mitochondrial energy metabolism (Wikipedia). Cardiolipin biosynthesis occurs mainly in the mitochondria, but there also exists an alternative synthesis route for CDP-diacylglycerol that takes place in the endoplasmic reticulum. This second route may supplement this pathway. All membrane-localized enzymes are coloured dark green in the image. First, dihydroxyacetone phosphate (or glycerone phosphate) from glycolysis is used by the cytosolic enzyme glycerol-3-phosphate dehydrogenase [NAD(+)] to synthesize sn-glycerol 3-phosphate. Second, the mitochondrial outer membrane enzyme glycerol-3-phosphate acyltransferase esterifies an acyl-group to the sn-1 position of sn-glycerol 3-phosphate to form 1-acyl-sn-glycerol 3-phosphate (lysophosphatidic acid or LPA). Third, the enzyme 1-acyl-sn-glycerol-3-phosphate acyltransferase converts LPA into phosphatidic acid (PA or 1,2-diacyl-sn-glycerol 3-phosphate) by esterifying an acyl-group to the sn-2 position of the glycerol backbone. PA is then transferred to the inner mitochondrial membrane to continue cardiolipin synthesis. Fourth, magnesium-dependent phosphatidate cytidylyltransferase catalyzes the conversion of PA into CDP-diacylglycerol. Fifth, CDP-diacylglycerol--glycerol-3-phosphate 3-phosphatidyltransferase synthesizes phosphatidylglycerophosphate (PGP). Sixth, phosphatidylglycerophosphatase and protein-tyrosine phosphatase dephosphorylates PGP to form phosphatidylglycerol (PG). Last, cardiolipin synthase catalyzes the synthesis of cardiolipin by transferring a phosphatidyl group from a second CDP-diacylglycerol to PG. It requires a divalent metal cation cofactor.

References:
PMID 16678169, PMID 21173190, PMID 22409430, PMID 18238778, PMID 24549054, PMID 7772607, PMID 14702039, PMID 17974005